Cardiolipin Biosynthesis CL(14:0/19:0/22:0/i-24:0) (PW203214)

Organism: Homo sapiens
Category: Metabolic

Summary
Cardiolipin (CL) is an important component of the inner mitochondrial membrane where it constitutes about 20% of the total lipid composition. It is essential for the optimal function of numerous enzymes that are involved in mitochondrial energy metabolism (Wikipedia). Cardiolipin biosynthesis occurs mainly in the mitochondria, but there also exists an alternative synthesis route for CDP-diacylglycerol that takes place in the endoplasmic reticulum. This second route may supplement this pathway. All membrane-localized enzymes are coloured dark green in the image. First, dihydroxyacetone phosphate (or glycerone phosphate) from glycolysis is used by the cytosolic enzyme glycerol-3-phosphate dehydrogenase [NAD(+)] to synthesize sn-glycerol 3-phosphate. Second, the mitochondrial outer membrane enzyme glycerol-3-phosphate acyltransferase esterifies an acyl-group to the sn-1 position of sn-glycerol 3-phosphate to form 1-acyl-sn-glycerol 3-phosphate (lysophosphatidic acid or LPA). Third, the enzyme 1-acyl-sn-glycerol-3-phosphate acyltransferase converts LPA into phosphatidic acid (PA or 1,2-diacyl-sn-glycerol 3-phosphate) by esterifying an acyl-group to the sn-2 position of the glycerol backbone. PA is then transferred to the inner mitochondrial membrane to continue cardiolipin synthesis. Fourth, magnesium-dependent phosphatidate cytidylyltransferase catalyzes the conversion of PA into CDP-diacylglycerol. Fifth, CDP-diacylglycerol--glycerol-3-phosphate 3-phosphatidyltransferase synthesizes phosphatidylglycerophosphate (PGP). Sixth, phosphatidylglycerophosphatase and protein-tyrosine phosphatase dephosphorylates PGP to form phosphatidylglycerol (PG). Last, cardiolipin synthase catalyzes the synthesis of cardiolipin by transferring a phosphatidyl group from a second CDP-diacylglycerol to PG. It requires a divalent metal cation cofactor.

References
PMID 16678169, PMID 21173190, PMID 22409430, PMID 18238778